Pentose phosphate pathway - Dolichospermum sp. UKL201
KEGG pathway doz00030
Organism: Dolichospermum sp. UKL201 (Prokaryotes > Bacteria > Cyanobacteriota > Dolichospermum)
The steps and any description are KEGG's general ones. This genome's genes are matched to them by orthology.
Only part of this genome's gene assignments is listed here.
Class: Metabolism > Carbohydrate metabolism

Pentose phosphate pathway, non-oxidative phase, fructose-6P => ribose-5P (module M00007, complete in this genome)
1) D-Fructose 6-phosphate + D-Glyceraldehyde 3-phosphate <=> D-Erythrose 4-phosphate + D-Xylulose 5-phosphate (R01067, EC 2.2.1.1). Catalysed by transketolase: tkt (HEP80_24935).
2) D-Erythrose 4-phosphate + D-Fructose 6-phosphate <=> Sedoheptulose 7-phosphate + D-Glyceraldehyde 3-phosphate. Reaction R08575.
3) Sedoheptulose 7-phosphate + D-Glyceraldehyde 3-phosphate <=> D-Ribose 5-phosphate + D-Xylulose 5-phosphate (R01641, EC 2.2.1.1). Catalysed by transketolase: tkt.
4) D-Xylulose 5-phosphate <=> D-Ribulose 5-phosphate. Reaction R01529.
5) D-Ribulose 5-phosphate <=> D-Ribose 5-phosphate. D-Ribose 5-phosphate <=> D-Ribulose 5-phosphate (R01056, EC 5.3.1.6). Catalysed by ribose 5-phosphate isomerase A: rpiA (HEP80_17615).

Pentose phosphate pathway (Pentose phosphate cycle) (module M00004, partly present)
1) beta-D-Glucose 6-phosphate => D-Glucono-1,5-lactone 6-phosphate. Reaction R02736 or R10907.
2) D-Glucono-1,5-lactone 6-phosphate => 6-Phospho-D-gluconate. D-Glucono-1,5-lactone 6-phosphate + H2O <=> 6-Phospho-D-gluconate (R02035, EC 3.1.1.31). Catalysed by 6-phosphogluconolactonase: pgl (HEP80_04780).
3) 6-Phospho-D-gluconate => D-Ribulose 5-phosphate. 6-Phospho-D-gluconate + NADP+ <=> D-Ribulose 5-phosphate + CO2 + NADPH + H+ (R01528, EC 1.1.1.44). Catalysed by 6-phosphogluconate dehydrogenase: gndA (HEP80_21725). Alternatively: 6-Phospho-D-gluconate + NAD+ <=> D-Ribulose 5-phosphate + CO2 + NADH + H+ (R10221, EC 1.1.1.343). Catalysed by 6-phosphogluconate dehydrogenase: gndA.
4) D-Ribulose 5-phosphate <=> D-Xylulose 5-phosphate. Reaction R01529.
5) From the product of step 3: D-Ribulose 5-phosphate <=> D-Ribose 5-phosphate. Reaction R01056 (rpiA), as in step 5 of module M00007.
6) D-Ribose 5-phosphate + D-Xylulose 5-phosphate <=> Sedoheptulose 7-phosphate + D-Glyceraldehyde 3-phosphate. Reaction R01641 (tkt), as in step 3 of module M00007.
7) Sedoheptulose 7-phosphate + D-Glyceraldehyde 3-phosphate <=> D-Erythrose 4-phosphate + D-Fructose 6-phosphate. Reaction R08575.
8) D-Erythrose 4-phosphate + D-Xylulose 5-phosphate <=> D-Fructose 6-phosphate + D-Glyceraldehyde 3-phosphate. Reaction R01067 (tkt), as in step 1 of module M00007.
9) D-Fructose 6-phosphate <=> alpha-D-Glucose 6-phosphate. Reaction R13199.
10) alpha-D-Glucose 6-phosphate <=> beta-D-Glucose 6-phosphate. Reaction R02739.

Further reactions
* D-Fructose 1,6-bisphosphate <=> D-Glyceraldehyde 3-phosphate. D-Fructose 1,6-bisphosphate <=> Glycerone phosphate + D-Glyceraldehyde 3-phosphate (R01068, EC 4.1.2.13). Catalysed by fructose-bisphosphate aldolase, class II: fba (HEP80_13255).
* 2-Dehydro-3-deoxy-6-phospho-D-gluconate <=> D-Glyceraldehyde 3-phosphate + Pyruvate (R05605, EC 4.1.2.14). Catalysed by 2-dehydro-3-deoxyphosphogluconate aldolase / (4S)-4-hydroxy-2-oxoglutarate aldolase: HEP80_01135.
* D-Xylulose 5-phosphate => D-Glyceraldehyde 3-phosphate. D-Xylulose 5-phosphate + Orthophosphate <=> Acetyl phosphate + D-Glyceraldehyde 3-phosphate + H2O (R01621, EC 4.1.2.9). Catalysed by xylulose-5-phosphate/fructose-6-phosphate phosphoketolase: HEP80_06730.
* D-Fructose 1,6-bisphosphate => D-Fructose 6-phosphate. D-Fructose 1,6-bisphosphate + H2O <=> D-Fructose 6-phosphate + Orthophosphate (R00762, EC 3.1.3.11). Catalysed by fructose-1,6-bisphosphatase I: fbp (HEP80_21360); fructose-1,6-bisphosphatase II / sedoheptulose-1,7-bisphosphatase: glpX (HEP80_06385).
* 2-Deoxy-D-ribose 5-phosphate <=> D-Glyceraldehyde 3-phosphate. 2-Deoxy-D-ribose 5-phosphate <=> D-Glyceraldehyde 3-phosphate + Acetaldehyde (R01066, EC 4.1.2.4). Catalysed by deoxyribose-phosphate aldolase: deoC (HEP80_24180).

Modules complete in this genome
* Pentose phosphate pathway, non-oxidative phase, fructose-6P => ribose-5P (M00007)
